superpathway of chorismate metabolism in Latilactobacillus fuchuensis
Subsystem of Latilactobacillus_fuchuensis_ELA214068__testmultiplegenomes.RAST.fbamodel (TheMEMOLab/SalmonMicrobialGenomeAtlas_SMGA), a genome-scale metabolic model of Latilactobacillus fuchuensis. It holds 3 reactions and 1 gene.
The model file names no subsystems; reactions are grouped by the subsystem or pathway that their identifiers have in BiGG, VMH, KEGG or MetaCyc, so a group may be only a fragment of its pathway.

reaction | equation | compartment | EC | gene rule | PMID
GTP 7,8-8,9-dihydrolase | H2O + GTP => Formate + H+ + 7,8-Dihydroneopterin 3'-triphosphate | cytosol_0 | 3.5.4.16 | Latilactobacillus_fuchuensis_ELA214068__testmultiplegenomes.RAST.CDS.1282 | -
1,4-dihydroxy-2-naphthoate octaprenyltransferase | 1-4-Dihydroxy-2-naphthoate + Farnesylfarnesylgeraniol => PPi + 2-Demethylmenaquinol 8 + CO2 | cytosol_0 | 2.5.1.74 | unknown gene | -
S-adenosylmethione:2-demthylmenaquinole methyltransferase (menaquinone 8) | 2-Demethylmenaquinol 8 + S-Adenosyl-L-methionine => S-Adenosyl-homocysteine + Menaquinol 8 + H+ | cytosol_0 | 2.1.1.163 | unknown gene | -